# Fatty acid metabolism - Myotis myotis (greater mouse-eared bat) (part 2 of 2)
KEGG pathway mmyo01212
Organism: Myotis myotis (greater mouse-eared bat) (Eukaryotes > Animals > Mammals > Chiroptera)
Projected from a reference pathway through KEGG orthologs, so not all of it need apply to this organism.

[beta-Oxidation (module M00087, complete in this genome)]
25) Butanoyl-CoA <=> Crotonoyl-CoA. Butanoyl-CoA + FAD <=> FADH2 + Crotonoyl-CoA (R01175, EC 1.3.3.6, 1.3.8.1, 1.3.8.7). Catalysed by acyl-CoA oxidase: ACOX3, ACOX1; butyryl-CoA dehydrogenase: ACADS; acyl-CoA dehydrogenase: ACADM; short-chain 2-methylacyl-CoA dehydrogenase: ACADSB.
26) Crotonoyl-CoA <=> (S)-3-Hydroxybutanoyl-CoA. (S)-3-Hydroxybutanoyl-CoA <=> Crotonoyl-CoA + H2O (R03026, EC 4.2.1.17). Catalysed by enoyl-CoA hydratase: ECHS1; enoyl-CoA hydratase / 3-hydroxyacyl-CoA dehydrogenase / 3,2-trans-enoyl-CoA isomerase: EHHADH; enoyl-CoA hydratase / long-chain 3-hydroxyacyl-CoA dehydrogenase: HADHA.
27) (S)-3-Hydroxybutanoyl-CoA <=> Acetoacetyl-CoA. (S)-3-Hydroxybutanoyl-CoA + NAD+ <=> Acetoacetyl-CoA + NADH + H+ (R01975, EC 1.1.1.35). Catalysed by 3-hydroxyacyl-CoA dehydrogenase: HADH; enoyl-CoA hydratase / 3-hydroxyacyl-CoA dehydrogenase / 3,2-trans-enoyl-CoA isomerase: EHHADH.
28) Acetoacetyl-CoA <=> Acetyl-CoA. 2 Acetyl-CoA <=> CoA + Acetoacetyl-CoA (R00238, EC 2.3.1.16, 2.3.1.9). Catalysed by acetyl-CoA C-acetyltransferase: ACAT2, ACAT1; acetyl-CoA acyltransferase 2: ACAA2; acetyl-CoA acyltransferase: HADHB; acetyl-CoA acyltransferase 1: ACAA1.

[Fatty acid elongation in mitochondria (module M00085, complete in this genome)]
1) Acyl-CoA + Acetyl-CoA => 3-Oxoacyl-CoA. Acyl-CoA + Acetyl-CoA <=> CoA + 3-Oxoacyl-CoA (R00391, EC 2.3.1.16). Catalysed by acetyl-CoA acyltransferase 2: ACAA2; acetyl-CoA acyltransferase: HADHB.
2) 3-Oxoacyl-CoA => (3S)-3-Hydroxyacyl-CoA. (3S)-3-Hydroxyacyl-CoA + NAD+ <=> 3-Oxoacyl-CoA + NADH + H+ (R01778, EC 1.1.1.211, 1.1.1.35). Catalysed by 3-hydroxyacyl-CoA dehydrogenase: HADH; enoyl-CoA hydratase / long-chain 3-hydroxyacyl-CoA dehydrogenase: HADHA.
3) (3S)-3-Hydroxyacyl-CoA => trans-2,3-Dehydroacyl-CoA. (3S)-3-Hydroxyacyl-CoA <=> trans-2,3-Dehydroacyl-CoA + H2O (R02685, EC 4.2.1.17). Catalysed by enoyl-CoA hydratase: ECHS1; enoyl-CoA hydratase / long-chain 3-hydroxyacyl-CoA dehydrogenase: HADHA.
4) trans-2,3-Dehydroacyl-CoA => Acyl-CoA. Acyl-CoA + NADP+ <=> trans-2,3-Dehydroacyl-CoA + NADPH + H+ (R07162, EC 1.3.1.38). Catalysed by mitochondrial enoyl-[acyl-carrier protein] reductase / trans-2-enoyl-CoA reductase: MECR.
5) From the substrate of step 1: Butanoyl-CoA + Acetyl-CoA <=> 3-Oxohexanoyl-CoA. Reaction R01177 (ACAT2, ACAT1, ACAA2, HADHB, ACAA1), as in step 24 of module M00087.
6) 3-Oxohexanoyl-CoA <=> (S)-Hydroxyhexanoyl-CoA. Reaction R04748 (HADH, EHHADH, HADHA), as in step 23 of module M00087.
7) (S)-Hydroxyhexanoyl-CoA <=> trans-Hex-2-enoyl-CoA. Reaction R04749 (ECHS1, EHHADH, HADHA), as in step 22 of module M00087.
8) trans-Hex-2-enoyl-CoA => Hexanoyl-CoA. trans-Hex-2-enoyl-CoA + NADPH + H+ <=> Hexanoyl-CoA + NADP+ (R06985, EC 1.3.1.38). Catalysed by mitochondrial enoyl-[acyl-carrier protein] reductase / trans-2-enoyl-CoA reductase: MECR.
9) Hexanoyl-CoA + Acetyl-CoA <=> 3-Oxooctanoyl-CoA. Reaction R04747 (ACAA2, HADHB, ACAA1), as in step 20 of module M00087.
10) 3-Oxooctanoyl-CoA <=> (S)-3-Hydroxyoctanoyl-CoA. Reaction R04745 (HADH, EHHADH, HADHA), as in step 19 of module M00087.
11) (S)-3-Hydroxyoctanoyl-CoA <=> trans-Oct-2-enoyl-CoA. Reaction R04746 (ECHS1, EHHADH, HADHA), as in step 18 of module M00087.
12) trans-Oct-2-enoyl-CoA => Octanoyl-CoA. Octanoyl-CoA + NADP+ <=> trans-Oct-2-enoyl-CoA + NADPH + H+ (R03776, EC 1.3.1.38). Catalysed by mitochondrial enoyl-[acyl-carrier protein] reductase / trans-2-enoyl-CoA reductase: MECR.
13) Octanoyl-CoA + Acetyl-CoA <=> 3-Oxodecanoyl-CoA. Reaction R03778 (ACAA2, HADHB, ACAA1), as in step 16 of module M00087.
14) 3-Oxodecanoyl-CoA <=> (S)-Hydroxydecanoyl-CoA. Reaction R04743 (HADH, EHHADH, HADHA), as in step 15 of module M00087.
15) (S)-Hydroxydecanoyl-CoA <=> trans-Dec-2-enoyl-CoA. Reaction R04744 (ECHS1, EHHADH, HADHA), as in step 14 of module M00087.
16) trans-Dec-2-enoyl-CoA => Decanoyl-CoA. Decanoyl-CoA + NADP+ <=> trans-Dec-2-enoyl-CoA + NADPH + H+ (R04753, EC 1.3.1.38). Catalysed by mitochondrial enoyl-[acyl-carrier protein] reductase / trans-2-enoyl-CoA reductase: MECR.
17) Decanoyl-CoA + Acetyl-CoA <=> 3-Oxododecanoyl-CoA. Reaction R04742 (ACAA2, HADHB, ACAA1), as in step 12 of module M00087.
18) 3-Oxododecanoyl-CoA <=> (S)-3-Hydroxydodecanoyl-CoA. Reaction R04741 (HADH, EHHADH, HADHA), as in step 11 of module M00087.
19) (S)-3-Hydroxydodecanoyl-CoA <=> 2-trans-Dodecenoyl-CoA. Reaction R04170 (ECHS1, EHHADH, HADHA), as in step 10 of module M00087.
20) 2-trans-Dodecenoyl-CoA => Lauroyl-CoA. Lauroyl-CoA + NADP+ <=> 2-trans-Dodecenoyl-CoA + NADPH + H+ (R03856, EC 1.3.1.38). Catalysed by mitochondrial enoyl-[acyl-carrier protein] reductase / trans-2-enoyl-CoA reductase: MECR.
21) Lauroyl-CoA + Acetyl-CoA <=> 3-Oxotetradecanoyl-CoA. Reaction R03858 (ACAA2, HADHB, ACAA1), as in step 8 of module M00087.
22) 3-Oxotetradecanoyl-CoA <=> (S)-3-Hydroxytetradecanoyl-CoA. Reaction R04739 (HADH, EHHADH, HADHA), as in step 7 of module M00087.
23) (S)-3-Hydroxytetradecanoyl-CoA <=> trans-Tetradec-2-enoyl-CoA. Reaction R04740 (ECHS1, EHHADH, HADHA), as in step 6 of module M00087.
24) trans-Tetradec-2-enoyl-CoA => Tetradecanoyl-CoA. Tetradecanoyl-CoA + NADP+ <=> trans-Tetradec-2-enoyl-CoA + NADPH + H+ (R03989, EC 1.3.1.38). Catalysed by mitochondrial enoyl-[acyl-carrier protein] reductase / trans-2-enoyl-CoA reductase: MECR.
25) Tetradecanoyl-CoA + Acetyl-CoA <=> 3-Oxopalmitoyl-CoA. Reaction R03991 (ACAA2, HADHB, ACAA1), as in step 4 of module M00087.
26) 3-Oxopalmitoyl-CoA <=> (S)-3-Hydroxyhexadecanoyl-CoA. Reaction R04737 (HADH, EHHADH, HADHA), as in step 3 of module M00087.
27) (S)-3-Hydroxyhexadecanoyl-CoA <=> trans-Hexadec-2-enoyl-CoA. Reaction R04738 (ECHS1, EHHADH, HADHA), as in step 2 of module M00087.
28) trans-Hexadec-2-enoyl-CoA => Palmitoyl-CoA. Palmitoyl-CoA + NADP+ <=> trans-Hexadec-2-enoyl-CoA + NADPH + H+ (R01278, EC 1.3.1.38). Catalysed by mitochondrial enoyl-[acyl-carrier protein] reductase / trans-2-enoyl-CoA reductase: MECR.

[beta-Oxidation, peroxisome, VLCFA (module M00861, complete in this genome)]
1) (6Z,9Z,12Z,15Z,18Z,21Z)-Tetracosahexaenoyl-CoA => (2E,6Z,9Z,12Z,15Z,18Z,21Z)-Tetracosaheptaenoyl-CoA. (6Z,9Z,12Z,15Z,18Z,21Z)-Tetracosahexaenoyl-CoA + Oxygen <=> (2E,6Z,9Z,12Z,15Z,18Z,21Z)-Tetracosaheptaenoyl-CoA + Hydrogen peroxide (R07934, EC 1.3.3.6). Catalysed by acyl-CoA oxidase: ACOX3, ACOX1.
2) (2E,6Z,9Z,12Z,15Z,18Z,21Z)-Tetracosaheptaenoyl-CoA => (3R,6Z,9Z,12Z,15Z,18Z,21Z)-3-Hydroxytetracosahexaenoyl-CoA. (3R,6Z,9Z,12Z,15Z,18Z,21Z)-3-Hydroxytetracosahexaenoyl-CoA <=> (2E,6Z,9Z,12Z,15Z,18Z,21Z)-Tetracosaheptaenoyl-CoA + H2O (R07935, EC 4.2.1.119). Catalysed by (3R)-3-hydroxyacyl-CoA dehydrogenase / 3a,7a,12a-trihydroxy-5b-cholest-24-enoyl-CoA hydratase / enoyl-CoA hydratase 2: HSD17B4 (118656167).
3) (3R,6Z,9Z,12Z,15Z,18Z,21Z)-3-Hydroxytetracosahexaenoyl-CoA => (6Z,9Z,12Z,15Z,18Z,21Z)-3-Oxotetracosahexaenoyl-CoA. (3R,6Z,9Z,12Z,15Z,18Z,21Z)-3-Hydroxytetracosahexaenoyl-CoA + NAD+ <=> (6Z,9Z,12Z,15Z,18Z,21Z)-3-Oxotetracosahexaenoyl-CoA + NADH + H+ (R07936, EC 1.1.1.-). Catalysed by (3R)-3-hydroxyacyl-CoA dehydrogenase / 3a,7a,12a-trihydroxy-5b-cholest-24-enoyl-CoA hydratase / enoyl-CoA hydratase 2: HSD17B4.
4) (6Z,9Z,12Z,15Z,18Z,21Z)-3-Oxotetracosahexaenoyl-CoA => (4Z,7Z,10Z,13Z,16Z,19Z)-Docosahexaenoyl-CoA. (4Z,7Z,10Z,13Z,16Z,19Z)-Docosahexaenoyl-CoA + Acetyl-CoA <=> CoA + (6Z,9Z,12Z,15Z,18Z,21Z)-3-Oxotetracosahexaenoyl-CoA (R07937, EC 2.3.1.16, 2.3.1.176). Catalysed by acetyl-CoA acyltransferase 1: ACAA1; sterol carrier protein 2: SCP2 (118675964).
5) New starting compound: (6Z,9Z,12Z,15Z,18Z)-Tetracosapentaenoyl-CoA => (2E,6Z,9Z,12Z,15Z,18Z)-Tetracosahexaenoyl-CoA. (6Z,9Z,12Z,15Z,18Z)-Tetracosapentaenoyl-CoA + Oxygen <=> (2E,6Z,9Z,12Z,15Z,18Z)-Tetracosahexaenoyl-CoA + Hydrogen peroxide (R07950, EC 1.3.3.6). Catalysed by acyl-CoA oxidase: ACOX3, ACOX1.
6) (2E,6Z,9Z,12Z,15Z,18Z)-Tetracosahexaenoyl-CoA => (3R,6Z,9Z,12Z,15Z,18Z)-3-Hydroxytetracosapentaenoyl-CoA. (3R,6Z,9Z,12Z,15Z,18Z)-3-Hydroxytetracosapentaenoyl-CoA <=> (2E,6Z,9Z,12Z,15Z,18Z)-Tetracosahexaenoyl-CoA + H2O (R07951, EC 4.2.1.119). Catalysed by (3R)-3-hydroxyacyl-CoA dehydrogenase / 3a,7a,12a-trihydroxy-5b-cholest-24-enoyl-CoA hydratase / enoyl-CoA hydratase 2: HSD17B4.
7) (3R,6Z,9Z,12Z,15Z,18Z)-3-Hydroxytetracosapentaenoyl-CoA => (6Z,9Z,12Z,15Z,18Z)-3-Oxotetracosapentaenoyl-CoA. (3R,6Z,9Z,12Z,15Z,18Z)-3-Hydroxytetracosapentaenoyl-CoA + NAD+ <=> (6Z,9Z,12Z,15Z,18Z)-3-Oxotetracosapentaenoyl-CoA + NADH + H+ (R07952, EC 1.1.1.-). Catalysed by (3R)-3-hydroxyacyl-CoA dehydrogenase / 3a,7a,12a-trihydroxy-5b-cholest-24-enoyl-CoA hydratase / enoyl-CoA hydratase 2: HSD17B4.
8) (6Z,9Z,12Z,15Z,18Z)-3-Oxotetracosapentaenoyl-CoA => (4Z,7Z,10Z,13Z,16Z)-Docosapentaenoyl-CoA. (4Z,7Z,10Z,13Z,16Z)-Docosapentaenoyl-CoA + Acetyl-CoA <=> CoA + (6Z,9Z,12Z,15Z,18Z)-3-Oxotetracosapentaenoyl-CoA (R07953, EC 2.3.1.16, 2.3.1.176). Catalysed by acetyl-CoA acyltransferase 1: ACAA1; sterol carrier protein 2: SCP2.

[Fatty acid biosynthesis, initiation (module M00082, complete in this genome)]
1) Acetyl-CoA => Malonyl-CoA. ATP + Acetyl-CoA + HCO3- <=> ADP + Orthophosphate + Malonyl-CoA (R00742, EC 6.4.1.2). Catalysed by acetyl-CoA carboxylase / biotin carboxylase 1: ACACA (118671691).
2) Malonyl-CoA => Malonyl-[acyl-carrier protein]. Malonyl-CoA + Acyl-carrier protein <=> CoA + Malonyl-[acyl-carrier protein] (R01626, EC 2.3.1.39, 2.3.1.85). Catalysed by [acyl-carrier-protein] S-malonyltransferase: MCAT (118649443); fatty acid synthase, animal type: FASN.
3) From the substrate of step 1: Acetyl-CoA => Acetyl-[acyl-carrier protein]. Acetyl-CoA + Acyl-carrier protein <=> CoA + Acetyl-[acyl-carrier protein] (R01624, EC 2.3.1.85). Catalysed by fatty acid synthase, animal type: FASN.
4) Acetyl-[acyl-carrier protein] + Malonyl-[acyl-carrier protein] => Acetoacetyl-[acp]. Reaction R04355 (FASN, OXSM), as in step 1 of module M00083.

[Further reactions]
Hexadecanoic acid => Palmitoyl-CoA. ATP + Hexadecanoic acid + CoA <=> AMP + Palmitoyl-CoA + Diphosphate (R01280, EC 6.2.1.3). Catalysed by long-chain-fatty-acid---CoA ligase: ACSL1 (118651537), ACSL4 (118653287), ACSL6 (118658835), ACSL3 (118662167), ACSL5 (118669743), 118677482; long-chain-fatty-acid---CoA ligase: ACSBG2 (118659128), ACSBG1 (118679080).
Hexadecanoyl-[acp] => Hexadecanoic acid. Hexadecanoyl-[acp] + H2O <=> Acyl-carrier protein + Hexadecanoic acid (R01706, EC 2.3.1.85). Catalysed by fatty acid synthase, animal type: FASN.
Hexadecanoyl-[acp] => 3-Oxostearoyl-[acp]. Hexadecanoyl-[acp] + Malonyl-[acyl-carrier protein] <=> 3-Oxostearoyl-[acp] + Acyl-carrier protein + CO2 (R07762, EC 2.3.1.179, 2.3.1.199). Catalysed by 3-oxoacyl-[acyl-carrier-protein] synthase II: OXSM; elongation of very long chain fatty acids protein 6: ELOVL6 (118672957).
Palmitoyl-CoA => Hexadecanoic acid. Palmitoyl-CoA + H2O <=> CoA + Hexadecanoic acid (R01274, EC 3.1.2.22). Catalysed by palmitoyl-protein thioesterase: PPT1 (118676629), PPT2 (118679541).
Palmitoyl-CoA => 3-Oxostearoyl-CoA. Malonyl-CoA + Palmitoyl-CoA <=> 3-Oxostearoyl-CoA + CoA + CO2 (R07758, EC 2.3.1.199). Catalysed by elongation of very long chain fatty acids protein 6: ELOVL6.
3-Oxostearoyl-CoA => 3-Hydroxyoctadecanoyl-CoA. 3-Oxostearoyl-CoA + NADPH + H+ <=> 3-Hydroxyoctadecanoyl-CoA + NADP+ (R07759, EC 1.1.1.330). Catalysed by 17beta-estradiol 17-dehydrogenase / very-long-chain 3-oxoacyl-CoA reductase: HSD17B12 (118665112), 118674807.
3-Hydroxyoctadecanoyl-CoA => (2E)-Octadecenoyl-CoA. 3-Hydroxyoctadecanoyl-CoA <=> (2E)-Octadecenoyl-CoA + H2O (R07760, EC 4.2.1.134). Catalysed by very-long-chain (3R)-3-hydroxyacyl-CoA dehydratase: HACD3 (118653989), HACD4 (118667582), HACD1 (118674274), HACD2 (118675394).
(2E)-Octadecenoyl-CoA => Stearoyl-CoA. (2E)-Octadecenoyl-CoA + NADPH + H+ <=> Stearoyl-CoA + NADP+ (R07761, EC 1.3.1.93). Catalysed by very-long-chain enoyl-CoA reductase: TECR (118652703).
Links Stearoyl-CoA and Oleoyl-CoA. Stearoyl-CoA + 2 Ferrocytochrome b5 + Oxygen + 2 H+ <=> Oleoyl-CoA + 2 Ferricytochrome b5 + 2 H2O (R02222, EC 1.14.19.1). Catalysed by stearoyl-CoA desaturase (Delta-9 desaturase): SCD (118669851), SCD5 (118670632).
Linoleoyl-CoA => gamma-Linolenoyl-CoA. Linoleoyl-CoA + 2 Ferrocytochrome b5 + Oxygen + 2 H+ <=> gamma-Linolenoyl-CoA + 2 Ferricytochrome b5 + 2 H2O (R03814, EC 1.14.19.3). Catalysed by acyl-CoA 6-desaturase (Delta-6 desaturase): FADS2 (118649000).
(9Z,12Z,15Z)-Octadecatrienoyl-CoA => (6Z,9Z,12Z,15Z)-Octadecatetraenoyl-CoA. (9Z,12Z,15Z)-Octadecatrienoyl-CoA + 2 Ferrocytochrome b5 + Oxygen + 2 H+ <=> (6Z,9Z,12Z,15Z)-Octadecatetraenoyl-CoA + 2 Ferricytochrome b5 + 2 H2O (R07933, EC 1.14.19.3). Catalysed by acyl-CoA 6-desaturase (Delta-6 desaturase): FADS2.
Oleoyl-CoA => (6Z,9Z)-Octadecadienoyl-CoA. Oleoyl-CoA + 2 Ferrocytochrome b5 + Oxygen + 2 H+ <=> (6Z,9Z)-Octadecadienoyl-CoA + 2 Ferricytochrome b5 + 2 H2O (R12167, EC 1.14.19.3). Catalysed by acyl-CoA 6-desaturase (Delta-6 desaturase): FADS2.
L-Palmitoylcarnitine => Palmitoyl-CoA. Palmitoyl-CoA + L-Carnitine <=> CoA + L-Palmitoylcarnitine (R01923, EC 2.3.1.21). Catalysed by carnitine O-palmitoyltransferase 1, liver isoform: CPT1A (118665190); carnitine O-palmitoyltransferase 2: CPT2 (118676036); carnitine O-palmitoyltransferase 1, muscle isoform: CPT1B (118657394); carnitine O-palmitoyltransferase 1, brain isoform: CPT1C (118655432).
(9Z,12Z,15Z,18Z,21Z)-Tetracosapentaenoyl-CoA => (6Z,9Z,12Z,15Z,18Z,21Z)-Tetracosahexaenoyl-CoA. (9Z,12Z,15Z,18Z,21Z)-Tetracosapentaenoyl-CoA + 2 Ferrocytochrome b5 + Oxygen + 2 H+ <=> (6Z,9Z,12Z,15Z,18Z,21Z)-Tetracosahexaenoyl-CoA + 2 Ferricytochrome b5 + 2 H2O (R11110, EC 1.14.19.3). Catalysed by acyl-CoA 6-desaturase (Delta-6 desaturase): FADS2.
(9Z,12Z,15Z,18Z)-Tetracosatetraenoyl-CoA => (6Z,9Z,12Z,15Z,18Z)-Tetracosapentaenoyl-CoA. (9Z,12Z,15Z,18Z)-Tetracosatetraenoyl-CoA + 2 Ferrocytochrome b5 + Oxygen + 2 H+ <=> (6Z,9Z,12Z,15Z,18Z)-Tetracosapentaenoyl-CoA + 2 Ferricytochrome b5 + 2 H2O (R11111, EC 1.14.19.3). Catalysed by acyl-CoA 6-desaturase (Delta-6 desaturase): FADS2.
Icosenoyl-CoA => (8Z,11Z)-Icosadienoyl-CoA. Icosenoyl-CoA + 2 Ferrocytochrome b5 + Oxygen + 2 H+ <=> (8Z,11Z)-Icosadienoyl-CoA + 2 Ferricytochrome b5 + 2 H2O (R12168, EC 1.14.19.3). Catalysed by acyl-CoA 6-desaturase (Delta-6 desaturase): FADS2.
(8Z,11Z)-Icosadienoyl-CoA => (5Z,8Z,11Z)-Icosatrienoyl-CoA. (8Z,11Z)-Icosadienoyl-CoA + 2 Ferrocytochrome b5 + Oxygen + 2 H+ <=> (5Z,8Z,11Z)-Icosatrienoyl-CoA + 2 Ferricytochrome b5 + 2 H2O (R12169, EC 1.14.19.44). Catalysed by acyl-CoA (8-3)-desaturase (Delta-5 desaturase): FADS1 (118649002).
(11Z,14Z,17Z)-Icosatrienoyl-CoA => (8Z,11Z,14Z,17Z)-Icosatetraenoyl-CoA. (11Z,14Z,17Z)-Icosatrienoyl-CoA + 2 Ferrocytochrome b5 + Oxygen + 2 H+ <=> (8Z,11Z,14Z,17Z)-Icosatetraenoyl-CoA + 2 Ferricytochrome b5 + 2 H2O (R12170, EC 1.14.19.3). Catalysed by acyl-CoA 6-desaturase (Delta-6 desaturase): FADS2.
(8Z,11Z,14Z,17Z)-Icosatetraenoyl-CoA => (5Z,8Z,11Z,14Z,17Z)-Icosapentaenoyl-CoA. (8Z,11Z,14Z,17Z)-Icosatetraenoyl-CoA + 2 Ferrocytochrome b5 + Oxygen + 2 H+ <=> (5Z,8Z,11Z,14Z,17Z)-Icosapentaenoyl-CoA + 2 Ferricytochrome b5 + 2 H2O (R11060, EC 1.14.19.44). Catalysed by acyl-CoA (8-3)-desaturase (Delta-5 desaturase): FADS1.
(11Z,14Z)-Icosadienoyl-CoA => 8,11,14-Eicosatrienoyl-CoA. (11Z,14Z)-Icosadienoyl-CoA + 2 Ferrocytochrome b5 + Oxygen + 2 H+ <=> 8,11,14-Eicosatrienoyl-CoA + 2 Ferricytochrome b5 + 2 H2O (R12171, EC 1.14.19.3). Catalysed by acyl-CoA 6-desaturase (Delta-6 desaturase): FADS2.
8,11,14-Eicosatrienoyl-CoA => Arachidonyl-CoA. 8,11,14-Eicosatrienoyl-CoA + 2 Ferrocytochrome b5 + Oxygen + 2 H+ <=> Arachidonyl-CoA + 2 Ferricytochrome b5 + 2 H2O (R11059, EC 1.14.19.44). Catalysed by acyl-CoA (8-3)-desaturase (Delta-5 desaturase): FADS1.
Malonate => Malonyl-CoA. ATP + Malonate + CoA <=> AMP + Diphosphate + Malonyl-CoA (R12300, EC 6.2.1.76, 6.2.1.-). Catalysed by malonyl-CoA/methylmalonyl-CoA synthetase: ACSF3 (118674498).

[Other genes on the map]
ELOVL2 (118677101): elongation of very long chain fatty acids protein 2 isoform X1 [K10205; EC 2.3.1.199]
ELOVL5 (118659887): elongation of very long chain fatty acids protein 5 [K10244; EC 2.3.1.199]
ELOVL1 (118676450): elongation of very long chain fatty acids protein 1 isoform X1 [K10247; EC 2.3.1.199]
ELOVL3 (118669810): elongation of very long chain fatty acids protein 3 [K10248; EC 2.3.1.199]
ELOVL4 (118659975): elongation of very long chain fatty acids protein 4 [K10249; EC 2.3.1.199]
ELOVL7 (118655825): elongation of very long chain fatty acids protein 7 isoform X1 [K10250; EC 2.3.1.199]
HSD17B8 (118679524): estradiol 17-beta-dehydrogenase 8 isoform X1 [K13370; EC 1.1.1.62, 1.1.1.239]

[Modules complete in this genome]
beta-Oxidation, acyl-CoA synthesis (M00086)
Fatty acid elongation in endoplasmic reticulum (M00415)
Fatty acid biosynthesis, initiation (M00082)
Fatty acid biosynthesis, elongation (M00083)
Fatty acid elongation in mitochondria (M00085)
beta-Oxidation (M00087)
beta-Oxidation, peroxisome, VLCFA (M00861)
Fatty acid biosynthesis in mitochondria, animals (M00873)
